gapseq_com (YunliEricHsieh/IMIC): pyruvate fermentation to isobutanol (engineered)
Organism: an organism or community that the file does not name
54 reactions and 47 genes.
The model file names no subsystems; reactions are grouped by the subsystem or pathway that their identifiers have in BiGG, VMH, KEGG or MetaCyc, so a group may be only a fragment of its pathway.

1. pyruvate:pyruvate acetaldehydetransferase (decarboxylating)
   H+-c0 + 2 Pyruvate-c0 → ALCTT-c0 + CO2-c0  (c 8)
   Genes: HLX50_21090

2. 2-Acetolactate pyruvate-lyase (carboxylating)
   ALCTT-c0 + TPP-c0 → 2-Hydroxyethyl-ThPP-c0 + Pyruvate-c0  (c 8)
   Genes: HLX50_09245

3. (S)-2-Aceto-2-hydroxybutanoate pyruvate-lyase (carboxylating)
   2-Oxobutyrate-c0 + 2-Hydroxyethyl-ThPP-c0 → TPP-c0 + 2-Aceto-2-hydroxybutanoate-c0  (c 8)
   Genes: HLX50_05355 or HLX50_09775 or HLX50_10420 or HLX50_18945 or HLX50_19225

4. pyruvate:thiamin diphosphate acetaldehydetransferase (decarboxylating)
   H+-c0 + Pyruvate-c0 + TPP-c0 → CO2-c0 + 2-Hydroxyethyl-ThPP-c0  (c 8)
   Genes: HLX50_21900

5. 2-Acetolactate pyruvate-lyase (carboxylating)
   2-Hydroxyethyl-ThPP-c0 + Pyruvate-c0 → ALCTT-c0 + TPP-c0  (c 8)
   Genes: HLX50_04205

6. 2,3-Dihydroxy-3-methylbutanoate:NADP+ oxidoreductase (isomerizing)
   H+-c0 + ALCTT-c0 + NADPH-c0 → NADP-c0 + 2,3-Dihydroxy-isovalerate-c0  (c 8)

7. (R)-2,3-Dihydroxy-3-methylbutanoate:NADP+ oxidoreductase (isomerizing)
   NADP-c0 + 2,3-Dihydroxy-isovalerate-c0 → H+-c0 + 2-Oxo-3-hydroxyisovalerate-c0 + NADPH-c0  (c 8)

8. (R)-2,3-Dihydroxy-3-methylbutanoate:NADP+ oxidoreductase (isomerizing)
   H+-c0 + 2-Oxo-3-hydroxyisovalerate-c0 + NADPH-c0 → NADP-c0 + 2,3-Dihydroxy-isovalerate-c0  (c 8)
   Genes: HLX50_05355 or HLX50_09775 or HLX50_10420 or HLX50_18945 or HLX50_19225

9. (R)-2,3-Dihydroxy-3-methylpentanoate:NADP+ oxidoreductase (isomerizing)
   2,3-Dihydroxy-3-methylvalerate-c0 + NADP-c0 → H+-c0 + (R)-3-Hydroxy-3-methyl-2-oxopentanoate-c0 + NADPH-c0  (c 8)
   Genes: HLX50_05355 or HLX50_09775 or HLX50_10420 or HLX50_18945 or HLX50_19225

10. (R)-2,3-Dihydroxy-3-methylpentanoate:NADP+ oxidoreductase (isomerizing)
   H+-c0 + (R)-3-Hydroxy-3-methyl-2-oxopentanoate-c0 + NADPH-c0 → 2,3-Dihydroxy-3-methylvalerate-c0 + NADP-c0  (c 8)
   Genes: HLX50_22285

11. (R)-2,3-Dihydroxy-3-methylpentanoate hydro-lyase
   2,3-Dihydroxy-3-methylvalerate-c0 → 3MOP-c0 + H2O-c0  (c 8)
   Genes: HLX50_16370 or HLX50_17350

12. dihydroxy-acid dehydratase (2,3-dihydroxy-3-methylpentanoate)
   2,3-Dihydroxy-3-methylvalerate-c0 → (R)-2-Oxo-3-methylpentanoate-c0 + H2O-c0  (c 8)
   Genes: HLX50_19505

13. ketol-acid reductoisomerase (2-Acetolactate)
   2,3-Dihydroxy-3-methylvalerate-c0 + NADP-c0 → H+-c0 + 2-Aceto-2-hydroxybutanoate-c0 + NADPH-c0  (c 8)
   Genes: HLX50_05355 or HLX50_09775 or HLX50_10420 or HLX50_18945 or HLX50_19225

14. Propane-1,3-diol:NAD+ 1-oxidoreductase
   H+-c0 + NADH-c0 + Propanal-c0 → Optal-c0 + NAD-c0  (c 8)
   Genes: HLX50_10965

15. Propane-1,3-diol:NAD+ 1-oxidoreductase
   Optal-c0 + NAD-c0 → H+-c0 + NADH-c0 + Propanal-c0  (c 8)
   Genes: HLX50_05355 or HLX50_09775 or HLX50_10420 or HLX50_18945 or HLX50_19225

16. trichloroethanol:NAD+ oxidoreductase
   H+-c0 + NADH-c0 + Chloral hydrate-c0 → Trichloroethanol-c0 + NAD-c0 + H2O-c0  (c 8)
   Genes: HLX50_07855

17. ethanol:NAD+ oxidoreductase
   Ethanol-c0 + NAD-c0 → H+-c0 + NADH-c0 + Acetaldehyde-c0  (c 8)
   Genes: HLX50_09530

18. alcophosphamide:NAD+ oxidoreductase
   H+-c0 + NADH-c0 + Aldophosphamide-c0 → Alcophosphamide-c0 + NAD-c0  (c 8)
   Genes: HLX50_21430

19. alcophosphamide:NAD+ oxidoreductase
   Alcophosphamide-c0 + NAD-c0 → H+-c0 + NADH-c0 + Aldophosphamide-c0  (c 8)
   Genes: HLX50_12235

20. ethanol:NAD+ oxidoreductase
   H+-c0 + NADH-c0 + Acetaldehyde-c0 → Ethanol-c0 + NAD-c0  (c 8)
   Genes: HLX50_01105

21. Glycerol:NAD+ oxidoreductase
   NAD-c0 + Glycerol-c0 → H+-c0 + NADH-c0 + D-Glyceraldehyde-c0  (c 8)
   Genes: HLX50_08095

22. Glycerol:NAD+ oxidoreductase
   H+-c0 + NADH-c0 + D-Glyceraldehyde-c0 → NAD-c0 + Glycerol-c0  (c 8)
   Genes: HLX50_08055

23. retinol:NAD+ oxidoreductase
   Retinol-c0 + NAD-c0 → H+-c0 + NADH-c0 + Retinal-c0  (c 8)
   Genes: HLX50_01760 or HLX50_12910

24. retinol:NAD+ oxidoreductase
   H+-c0 + NADH-c0 + Retinal-c0 → Retinol-c0 + NAD-c0  (c 8)
   Genes: HLX50_21665

25. Phenylethylalcohol:NAD+ oxidoreductase
   2-phenylethanol-c0 + NAD-c0 → H+-c0 + NADH-c0 + alpha-Tolualdehyde-c0  (c 8)
   Genes: HLX50_00920

26. Phenylethylalcohol:NAD+ oxidoreductase
   H+-c0 + NADH-c0 + alpha-Tolualdehyde-c0 → 2-phenylethanol-c0 + NAD-c0  (c 8)
   Genes: HLX50_20835

27. 4-Hydroxyphenylethanol:NAD+ oxidoreductase
   Tyrosol-c0 + NAD-c0 → H+-c0 + NADH-c0 + 4-Hydroxyphenylacetaldehyde-c0  (c 8)
   Genes: HLX50_01005

28. 4-Hydroxyphenylethanol:NAD+ oxidoreductase
   H+-c0 + NADH-c0 + 4-Hydroxyphenylacetaldehyde-c0 → Tyrosol-c0 + NAD-c0  (c 8)
   Genes: HLX50_08110

29. R04805
   5beta-Cholestane-3alpha,7alpha,26-triol-c0 + NAD-c0 → H+-c0 + NADH-c0 + 3alpha,7alpha-Dihydroxy-5beta-cholestan-26-al-c0  (c 8)
   Genes: HLX50_22285

30. R04805
   H+-c0 + NADH-c0 + 3alpha,7alpha-Dihydroxy-5beta-cholestan-26-al-c0 → 5beta-Cholestane-3alpha,7alpha,26-triol-c0 + NAD-c0  (c 8)
   Genes: HLX50_05060

31. 3,4-dihydroxyphenylethyleneglycol:NAD+ oxidoreductase
   3,4-Dihydroxyphenylethyleneglycol-c0 + NAD-c0 → H+-c0 + NADH-c0 + 3,4-Dihydroxymandelaldehyde-c0  (c 8)
   Genes: HLX50_21190

32. 3,4-dihydroxyphenylethyleneglycol:NAD+ oxidoreductase
   H+-c0 + NADH-c0 + 3,4-Dihydroxymandelaldehyde-c0 → 3,4-Dihydroxyphenylethyleneglycol-c0 + NAD-c0  (c 8)

33. 3-Methylbutanol:NAD(P) oxidoreductase
   Isoamyl alcohol-c0 + NAD-c0 → H+-c0 + NADH-c0 + 3-Methylbutanal-c0  (c 8)
   Genes: HLX50_09540 or HLX50_09810

34. 3-Methylbutanol:NAD(P) oxidoreductase
   H+-c0 + NADH-c0 + 3-Methylbutanal-c0 → Isoamyl alcohol-c0 + NAD-c0  (c 8)
   Genes: HLX50_03125

35. 1-hydroxymethylnaphthalene:NAD+ oxidoreductase
   1-Naphthalenemethanol-c0 + NAD-c0 → H+-c0 + NADH-c0 + 1-Naphthaldehyde-c0  (c 8)
   Genes: HLX50_18925

36. 1-hydroxymethylnaphthalene:NAD+ oxidoreductase
   H+-c0 + NADH-c0 + 1-Naphthaldehyde-c0 → 1-Naphthalenemethanol-c0 + NAD-c0  (c 8)
   Genes: HLX50_21500

37. (2-naphthyl)methanol:NAD+ oxidoreductase
   (2-Naphthyl)methanol-c0 + NAD-c0 → H+-c0 + NADH-c0 + 2-Naphthaldehyde-c0  (c 8)
   Genes: HLX50_03500

38. (2-naphthyl)methanol:NAD+ oxidoreductase
   H+-c0 + NADH-c0 + 2-Naphthaldehyde-c0 → (2-Naphthyl)methanol-c0 + NAD-c0  (c 8)
   Genes: HLX50_19340 or HLX50_21610

39. 2-phenyl-1,3-propanediol monocarbamate:NAD+ oxidoreductase
   2-Phenyl-1,3-propanediol monocarbamate-c0 + NAD-c0 → H+-c0 + NADH-c0 + 3-Carbamoyl-2-phenylpropionaldehyde-c0  (c 8)
   Genes: HLX50_07235

40. 2-phenyl-1,3-propanediol monocarbamate:NAD+ oxidoreductase
   H+-c0 + NADH-c0 + 3-Carbamoyl-2-phenylpropionaldehyde-c0 → 2-Phenyl-1,3-propanediol monocarbamate-c0 + NAD-c0  (c 8)
   Genes: HLX50_21315

41. 4-hydroxy-5-phenyltetrahydro-1,3-oxazin-2-one:NAD+ oxidoreductase
   4-Hydroxy-5-phenyltetrahydro-1,3-oxazin-2-one-c0 + NAD-c0 → H+-c0 + NADH-c0 + 5-Phenyl-1,3-oxazinane-2,4-dione-c0  (c 8)
   Genes: HLX50_07235

42. 4-hydroxy-5-phenyltetrahydro-1,3-oxazin-2-one:NAD+ oxidoreductase
   H+-c0 + NADH-c0 + 5-Phenyl-1,3-oxazinane-2,4-dione-c0 → 4-Hydroxy-5-phenyltetrahydro-1,3-oxazin-2-one-c0 + NAD-c0  (c 8)
   Genes: HLX50_21315

43. trans-3-Chloro-2-propene-1-ol:NAD+ oxidoreductase
   trans-3-Chloro-2-propene-1-ol-c0 + NAD-c0 → H+-c0 + NADH-c0 + 3-Chloroallyl aldehyde-c0  (c 8)
   Genes: HLX50_08055

44. trans-3-Chloro-2-propene-1-ol:NAD+ oxidoreductase
   H+-c0 + NADH-c0 + 3-Chloroallyl aldehyde-c0 → trans-3-Chloro-2-propene-1-ol-c0 + NAD-c0  (c 8)
   Genes: HLX50_08055

45. cis-3-chloro-2-propene-1-ol:NAD+ oxidoreductase
   cis-3-Chloro-2-propene-1-ol-c0 + NAD-c0 → H+-c0 + NADH-c0 + cis-3-Chloroallyl aldehyde-c0  (c 8)

46. cis-3-chloro-2-propene-1-ol:NAD+ oxidoreductase
   H+-c0 + NADH-c0 + cis-3-Chloroallyl aldehyde-c0 → cis-3-Chloro-2-propene-1-ol-c0 + NAD-c0  (c 8)
   Genes: HLX50_12235

47. pyruvate:2-oxobutanoate acetaldehydetransferase (decarboxylating)
   H+-c0 + 2-Oxobutyrate-c0 + Pyruvate-c0 → CO2-c0 + 2-Aceto-2-hydroxybutanoate-c0  (c 8)
   Genes: HLX50_02670

48. (S)-2-Aceto-2-hydroxybutanoate:NADP+ oxidoreductase (isomerizing)
   2-Aceto-2-hydroxybutanoate-c0 → (R)-3-Hydroxy-3-methyl-2-oxopentanoate-c0  (c 8)
   Genes: HLX50_05200

49. (S)-2-Aceto-2-hydroxybutanoate:NADP+ oxidoreductase (isomerizing)
   (R)-3-Hydroxy-3-methyl-2-oxopentanoate-c0 → 2-Aceto-2-hydroxybutanoate-c0  (c 8)
   Genes: HLX50_05355 or HLX50_07855 or HLX50_09775 or HLX50_10420 or HLX50_18945 or HLX50_19225

50. ketol-acid reductoisomerase (2-Acetolactate)
   H+-c0 + 2-Aceto-2-hydroxybutanoate-c0 + NADPH-c0 → 2,3-Dihydroxy-3-methylvalerate-c0 + NADP-c0  (c 8)
   Genes: HLX50_10805

51. (S)-2-Aceto-2-hydroxybutanoate pyruvate-lyase (carboxylating)
   TPP-c0 + 2-Aceto-2-hydroxybutanoate-c0 → 2-Oxobutyrate-c0 + 2-Hydroxyethyl-ThPP-c0  (c 8)
   Genes: HLX50_08530 or HLX50_11260 or HLX50_17800

52. 2,3-Dihydroxy-3-methylbutanoate hydro-lyase
   2,3-Dihydroxy-isovalerate-c0 → 3-Methyl-2-oxobutanoate-c0 + H2O-c0  (c 8)
   Genes: HLX50_07855

53. (S)-2-Acetolactate methylmutase
   2-Oxo-3-hydroxyisovalerate-c0 → ALCTT-c0  (c 8)

54. (S)-2-Acetolactate methylmutase
   ALCTT-c0 → 2-Oxo-3-hydroxyisovalerate-c0  (c 8)
   Genes: HLX50_04770